One subsystem of SRR9220442.asm1 (Gibbons-Lab/2021_microbiome_course_data), a genome-scale metabolic model of an organism or community that the file does not name: 11 reactions and 8 genes.
The model file names no subsystems; reactions are grouped by the subsystem or pathway that their identifiers have in BiGG, VMH, KEGG or MetaCyc, so a group may be only a fragment of its pathway.

- DGDP + H+ + Phosphoenolpyruvate → DGTP + Pyruvate in the cytosol. DGTP:pyruvate 2-O-phosphotransferase, cytosol (EC 2.7.1.40), encoded by k141_17_238.
- ATP + Reduced FMN → DATP + FMN C17H19N4O9P + H2O in the cytosol. ANTDR, encoded by k141_11_251.
- ADP + ATP + 4 H+ → P1,P3-Bis(5-adenosyl) triphosphate + Diphosphate in the cytosol. AP3S, encoded by k141_18_420.
- H2O + P1,P3-Bis(5-adenosyl) triphosphate → ADP + AMP + 5 H+ in the cytosol. TPHAP, no gene assigned.
- ATP + Deoxyguanosine → ADP + DGMP + H+ in the cytosol. Deoxyguanosine kinase (EC 2.7.1.113, 2.7.1.145, 2.7.1.74), encoded by k141_17_82.
- ATP + GTP + 6 H+ → AMP + PppGpp in the cytosol. GDPDPKE, encoded by k141_11_35 or k141_11_65.
- H2O + PppGpp → 8 H+ + Phosphate + Guanosine 3',5'-bis(diphosphate) in the cytosol. GDTPR, encoded by k141_11_65 or k141_17_207.
- H2O + PppGpp → GTP + 7 H+ + Diphosphate in the cytosol. PPGPPDPE, encoded by k141_11_35.
- Guanosine + H2O → Guanine + D-Ribose in the cytosol. Ribosylpyrimidine nucleosidase (EC 3.2.2.1, 3.2.2.8), encoded by k141_17_59.
- Reduced FMN + GTP → DGTP + FMN C17H19N4O9P + H2O in the cytosol. RNTR2_2, encoded by k141_11_251.
- DADP + H+ + Phosphoenolpyruvate → DATP + Pyruvate in the cytosol. DATP:pyruvate O2-phosphotransferase Purine metabolism EC:2.7.1.40, encoded by k141_17_238.

Genes: k141_17_238, k141_11_251, k141_18_420, k141_17_82, k141_11_35, k141_11_65, k141_17_207, k141_17_59

Subsystem: Purine metabolism